One subsystem of YH_bin_27_pep (JianfengLiu1/Biohydrogen_GEMs_iMeta), a genome-scale metabolic model of an organism or community that the file does not name: 31 reactions.
The model file names no subsystems; reactions are grouped by the subsystem or pathway that their identifiers have in BiGG, VMH, KEGG or MetaCyc, so a group may be only a fragment of its pathway.

1. CO2 transport via diffusion (extracellular to periplasm)
   CO2 [extracellular space] ⇌ CO2 [periplasm]
   Genes: none (spontaneous)

2. Hydrogen peroxide transport via diffusion (external)
   Hydrogen peroxide [extracellular space] ⇌ Hydrogen peroxide [periplasm]
   Genes: none (spontaneous)

3. H2O transport via diffusion (extracellular to periplasm)
   H2O [extracellular space] ⇌ H2O [periplasm]
   Genes: none (spontaneous)

4. Methanol transport via diffusion (extracellular to periplasm)
   Methanol [extracellular space] ⇌ Methanol [periplasm]
   Genes: none (spontaneous)

5. Ammonia transport via diffusion (extracellular to periplasm)
   Ammonium [extracellular space] ⇌ Ammonium [periplasm]
   Genes: none (spontaneous)

6. Oxygen transport via diffusion (extracellular to periplasm)
   O2 [extracellular space] ⇌ O2 [periplasm]
   Genes: none (spontaneous)

Boundary reactions, extracellular space, both ways: Meso-2,6-Diaminoheptanedioate; L-alanine-D-glutamate-meso-2,6-diaminoheptanedioate-D-alanine; Acetaldehyde; Adenine; D-Alanyl-D-alanine; L-Asparagine; Calcium; Cadmium; D-Alanine; Decanoate (n-C10:0); D-Fructose; Glycerophosphoglycerol; L-Glutamine; Hexanoate (n-C6:0); L-Isoleucine; Indole; Nickel; Nitrite; Octanoate (n-C8:0); Phenylacetaldehyde; Putrescine; Sulfite; Sulfate; Thiosulfate; L-Valine.

Subsystem: Transport, Outer Membrane Porin